AGORA2 Clostridium bolteae 90A9: Histidine metabolism
Organism: Clostridium bolteae 90A9
15 reactions and 16 genes.

1. ATP phosphoribosyltransferase (ATPPRT), EC 2.4.2.17
   ATP + 5-Phospho-alpha-D-ribose 1-diphosphate -> Diphosphate + 1-(5-Phosphoribosyl)-ATP  (cytosol)
   Genes: (hisG or hisG) or (unknown gene and (hisZ or hisZ))
   MetaNetX MNXR68424

2. phosphoribosyl-ATP pyrophosphatase (PRATPP), EC 3.6.1.31
   Water + 1-(5-Phosphoribosyl)-ATP -> proton + Diphosphate + 1-(5-Phosphoribosyl)-AMP  (cytosol)
   Genes: (hisIE and hisIE) or hisIE
   MetaNetX MNXR4426

3. phosphoribosyl-AMP cyclohydrolase (PRAMPC), EC 3.5.4.19
   Water + 1-(5-Phosphoribosyl)-AMP -> 1-(5-Phosphoribosyl)-5-[(5-phosphoribosylamino)methylideneamino]imidazole-4-carboxamide  (cytosol)
   Genes: hisIE and hisIE
   MetaNetX MNXR4424

4. 1-(5-phosphoribosyl)-5-[(5-phosphoribosylamino)methylideneamino)imidazole-4-carboxamide isomerase (PRMICI), EC 5.3.1.16
   1-(5-Phosphoribosyl)-5-[(5-phosphoribosylamino)methylideneamino]imidazole-4-carboxamide <-> 5-[(5-phospho-1-deoxyribulos-1-ylamino)methylideneamino]-1-(5-phosphoribosyl)imidazole-4-carboxamide  (cytosol)
   Genes: (hisA or hisIE) or hisA
   MetaNetX MNXR4439

5. Imidazole-glycerol-3-phosphate synthase (IG3PS), EC 2.4.2.-
   L-glutamine + 5-[(5-phospho-1-deoxyribulos-1-ylamino)methylideneamino]-1-(5-phosphoribosyl)imidazole-4-carboxamide -> 5-Amino-1-(5-Phospho-D-ribosyl)imidazole-4-carboxamide + D-erythro-1-(Imidazol-4-yl)glycerol 3-phosphate + L-glutamate + proton  (cytosol)
   Genes: (hisF or hisF) and hisH
   MetaNetX MNXR31741

6. imidazoleglycerol-phosphate dehydratase (IGPDH), EC 4.2.1.19
   D-erythro-1-(Imidazol-4-yl)glycerol 3-phosphate -> Water + 3-(Imidazol-4-yl)-2-oxopropyl phosphate  (cytosol)
   Genes: hisB or hisB
   MetaNetX MNXR3090

7. Histidinol-phosphate aminotransferase (EC 2.6.1.9) (HSTPTr)
   2-Oxoglutarate + L-Histidinol phosphate <-> L-glutamate + 3-(Imidazol-4-yl)-2-oxopropyl phosphate  (cytosol)
   Genes: hisC and unknown gene
   MetaNetX MNXR31722

8. formimidoylglutamase (FGLU), EC 3.5.3.8
   N-Formimidoyl-L-glutamate + Water + proton -> Formamide + L-glutamate  (cytosol)
   Genes: HMPREF1085_RS07390
   MetaNetX MNXR33152

9. histidinol-phosphatase (HISTP), EC 3.1.3.15
   Water + L-Histidinol phosphate -> L-Histidinol + hydrogenphosphate  (cytosol)
   Genes: HMPREF1085_RS23175 or HMPREF1085_RS01935
   MetaNetX MNXR2969

10. histidinol dehydrogenase (HISTD), EC 1.1.1.23
   Water + L-Histidinol + 2 Nicotinamide adenine dinucleotide -> 3 proton + L-histidine + 2 Nicotinamide adenine dinucleotide - reduced  (cytosol)
   Genes: hisD or hisD
   MetaNetX MNXR2968

11. L-histidinol:NAD+ oxidoreductase (HISTDOX)
   L-Histidinol + Nicotinamide adenine dinucleotide <-> proton + L-Histidinal + Nicotinamide adenine dinucleotide - reduced  (cytosol)
   Genes: (hisD or hisD) or (hisD or hisD)
   MetaNetX MNXR58251

12. L-histidinal:NAD+ oxidoreductase (HISTLOX)
   Water + L-Histidinal + Nicotinamide adenine dinucleotide -> 2 proton + L-histidine + Nicotinamide adenine dinucleotide - reduced  (cytosol)
   Genes: (hisD or hisD) or (hisD or hisD)
   MetaNetX MNXR59227

13. Imidazole Acetaldeyde Dehydrogenase (IMACTD), EC 1.2.1.3
   Water + imidazole-4-acetaldehyde + Nicotinamide adenine dinucleotide -> 2 proton + imidazol-4-ylacetate + Nicotinamide adenine dinucleotide - reduced  (cytosol)
   Genes: HMPREF1085_RS12500 or HMPREF1085_RS12500 or HMPREF1085_RS23020
   Rhea 31062; KEGG R04065; MetaNetX MNXR95745

14. N-Formyl-L-aspartate amidohydrolase (NFASPAH)
   Water + N-Formyl-L-aspartate <-> L-aspartate + Formate  (cytosol)
   Genes: HMPREF1085_RS08230

15. Urocanase (URCN), EC 4.2.1.49
   Water + Urocanate -> 4-Imidazolone-5-propanoate  (cytosol)
   Genes: HMPREF1085_RS21390
   KEGG R02914; MetaNetX MNXR105150

Genes: hisG, hisZ, HMPREF1085_RS07390, hisD, HMPREF1085_RS23175, HMPREF1085_RS01935, hisC, hisF, hisH, hisB, HMPREF1085_RS12500, HMPREF1085_RS23020, HMPREF1085_RS08230, hisIE, hisA, HMPREF1085_RS21390